A KEGG organism pathway
Organism: Streptococcus sp. KHUD_010 (Prokaryotes > Bacteria > Bacilli > Streptococcus)
Genes are placed on KEGG's reference pathway by orthology. The organism may not use every step.
Only part of this genome's gene assignments is listed here.

Genes
  mvk (ABKA15_08365): mevalonate kinase [K00869; EC 2.7.1.36]

Name of this pathway: Peroxisome - Streptococcus sp. KHUD_010
KEGG pathway stkh04146
Class: Cellular Processes > Transport and catabolism
